Peptidoglycan biosynthesis in Prauserella marina
Subsystem of KBase model GCF_002240355.1, a genome-scale metabolic model of Prauserella marina. It holds 7 reactions and 5 genes.
The model file names no subsystems; reactions are grouped by the subsystem or pathway that their identifiers have in BiGG, VMH, KEGG or MetaCyc, so a group may be only a fragment of its pathway.

- H2O + Bactoprenyl diphosphate => Phosphate + 2 H+ + Undecaprenylphosphate in the cytosol. Undecaprenyl-diphosphate phosphohydrolase (EC 3.6.1.27), encoded by BAY61_RS15405. KEGG R05627.
- Undecaprenylphosphate + UDPMurAc(oyl-L-Ala-D-gamma-Glu-L-Lys-D-Ala-D-Ala) <=> UMP + MurAc(oyl-L-Ala-D-gamma-Glu-L-Lys-D-Ala-D-Ala)-diphospho- undecaprenol in the cytosol. UDPMurAc(oyl-L-Ala-D-gamma-Glu-L-Lys-D-Ala-D-Ala):undecaprenyl-phosphate phospho-N-acetylmuramoyl-pentapeptide-transferase (EC 2.7.8.13), encoded by BAY61_RS23475. KEGG R05629.
- Undecaprenylphosphate + UDP-N-acetylmuramoyl-L-alanyl-D-glutamyl-6-carboxy-L-lysyl-D-alanyl- D-alanine <=> UMP + Undecaprenyl-diphospho-N-acetylmuramoyl-L-alanyl-D-glutamyl-meso-2-6-diaminopimeloyl-D-alanyl-D-alanine in the cytosol. UDP-N-acetylmuramoyl-L-alanyl-gamma-D-glutamyl-meso-2,6-diaminopimeloyl-D-alanyl-D-alanine:undecaprenyl-phosphate phospho-N-acetylmuramoyl-pentapeptide-transferase (EC 2.7.8.13), encoded by BAY61_RS23475. KEGG R05630.
- UDP-N-acetylglucosamine + Undecaprenyl-diphospho-N-acetylmuramoyl-L-alanyl-D-glutamyl-meso-2-6-diaminopimeloyl-D-alanyl-D-alanine <=> UDP + Undecaprenyl-diphospho-N-acetylmuramoyl--N-acetylglucosamine-L-ala-D-glu-meso-2-6-diaminopimeloyl-D-ala-D-ala in the cytosol. UDP-N-acetyl-D-glucosamine:undecaprenyl-diphospho-N-acetylmuramoyl-L-alanyl-gamma-D-glutamyl-meso-2,6-diaminopimeloyl-D-alanyl-D-alanine 4-beta-N-acetylglucosaminlytransferase (EC 2.4.1.227), encoded by BAY61_RS23460. KEGG R05032.
- ATP + NH3 + Undecaprenyl-diphospho-N-acetylmuramoyl--N-acetylglucosamine-L-ala-D-glu-meso-2-6-diaminopimeloyl-D-ala-D-ala => ADP + Phosphate + H+ + Undecaprenyl-diphospho-N-acetylmuramoyl-(N-acetylglucosamine)-L-alanyl-D-glutaminyl-meso-2,6-diaminopimeloyl-D-alanyl-D-alanine in the cytosol. Undecaprenyl-diphospho-N-acetylmuramoyl-(N-acetylglucosamine)- (EC 6.3.1.2), encoded by BAY61_RS04720 and BAY61_RS04685.
- UDP-N-acetylglucosamine + MurAc(oyl-L-Ala-D-gamma-Glu-L-Lys-D-Ala-D-Ala)-diphospho- undecaprenol <=> UDP + Undecaprenyl-diphospho-N-acetylmuramoyl-(N-acetylglucosamine)-L-alanyl-gamma-D-glutamyl-L-lysyl-D-alanyl-D-alanine in the cytosol. UDP-N-acetyl-D-glucosamine:N-acetyl-alpha-D-muramyl(oyl-L-Ala-gamma-D-Glu-L-Lys-D-Ala-D-Ala)-diphosphoundecaprenol 4-beta-N-acetylglucosaminlytransferase (EC 2.4.1.227), encoded by BAY61_RS23460. KEGG R05662.
- ATP + NH3 + Undecaprenyl-diphospho-N-acetylmuramoyl-(N-acetylglucosamine)-L-alanyl-gamma-D-glutamyl-L-lysyl-D-alanyl-D-alanine => ADP + Phosphate + H+ + Undecaprenyl-diphospho-N-acetylmuramoyl-(N-acetylglucosamine)-L-alanyl-D-isoglutaminyl-L-lysyl-D-alanyl-D-alanine in the cytosol. Undecaprenyl-diphospho-N-acetylmuramoyl-(N-acetylglucosamine)-L-alanyl-gamma-D-glutamyl-L-lysyl-D-alanyl-D-alanine:ammonia ligase (ADP-forming) (EC 6.3.5.-), encoded by BAY61_RS04720 and BAY61_RS04685. KEGG R05030.

Genes: BAY61_RS23460, BAY61_RS23475, BAY61_RS04720, BAY61_RS04685, BAY61_RS15405